One subsystem of AGORA2 Shigella flexneri 4343 70, a genome-scale metabolic model of Shigella flexneri 4343 70, version 2.01: 1039 reactions (part 1 of 5).

1. 1-hydroxy S-ibuprofen-glucuronide diffusion extracellular to periplasm
   1-hydroxy S-ibuprofen-glucuronide [extracellular space] <-> 1-hydroxy S-ibuprofen-glucuronide [periplasm]

2. Glucuronate transport in via proton symport (in),1-hydroxy S-ibuprofen-glucuronide, periplasmatic
   1-hydroxy S-ibuprofen-glucuronide [periplasm] + H+ [periplasm] -> 1-hydroxy S-ibuprofen-glucuronide [cytosol] + H+ [cytosol]

3. beta-glucuronidase reaction product export,1-hydroxy S-ibuprofen, periplasmatic
   1-hydroxy S-ibuprofen [cytosol] -> 1-hydroxy S-ibuprofen [periplasm]

4. 1-hydroxy S-ibuprofen diffusion extracellular to periplasm
   1-hydroxy S-ibuprofen [extracellular space] <-> 1-hydroxy S-ibuprofen [periplasm]

5. 1-OH-midazolam-glucuronide diffusion extracellular to periplasm
   1-OH-midazolam-glucuronide [extracellular space] <-> 1-OH-midazolam-glucuronide [periplasm]

6. Glucuronate transport in via proton symport 1-OH-midazolam-glucuronide, periplasmatic
   1-OH-midazolam-glucuronide [periplasm] + H+ [periplasm] -> 1-OH-midazolam-glucuronide [cytosol] + H+ [cytosol]

7. beta-glucuronidase reaction product export 1-OH-midazolam, periplasmatic
   1-OH-midazolam [cytosol] -> 1-OH-midazolam [periplasm]

8. 1-OH-midazolam diffusion extracellular to periplasm
   1-OH-midazolam [extracellular space] <-> 1-OH-midazolam [periplasm]

9. 2-Demethylmenaquinone 8 diffusion extracellular to periplasm
   2-Demethylmenaquinone 8 [extracellular space] <-> 2-Demethylmenaquinone 8 [periplasm]

10. 2-Demethylmenaquinone 8 uptake via ABC transporter, periplasmatic
   2-Demethylmenaquinone 8 [periplasm] + ATP [cytosol] + H2O [cytosol] -> 2-Demethylmenaquinone 8 [cytosol] + ADP [cytosol] + H+ [cytosol] + phosphate [cytosol]

11. 2-hydroxy-atorvastatin-acyl-glucuronide diffusion extracellular to periplasm
   2-hydroxy-atorvastatin-acyl-glucuronide [extracellular space] <-> 2-hydroxy-atorvastatin-acyl-glucuronide [periplasm]

12. Glucuronate transport in via proton symport 2-hydroxy-atorvastatin-acyl-glucuronide, periplasmatic
   2-hydroxy-atorvastatin-acyl-glucuronide [periplasm] + H+ [periplasm] -> 2-hydroxy-atorvastatin-acyl-glucuronide [cytosol] + H+ [cytosol]

13. beta-glucuronidase reaction product export 2-hydroxy-atorvastatin-acid / ortho-hydroxy-atorvastatin acid, periplasmatic
   2-hydroxy-atorvastatin-acid / ortho-hydroxy-atorvastatin acid [cytosol] -> 2-hydroxy-atorvastatin-acid / ortho-hydroxy-atorvastatin acid [periplasm]

14. 2-hydroxy-atorvastatin-acid / ortho-hydroxy-atorvastatin acid diffusion extracellular to periplasm
   2-hydroxy-atorvastatin-acid / ortho-hydroxy-atorvastatin acid [extracellular space] <-> 2-hydroxy-atorvastatin-acid / ortho-hydroxy-atorvastatin acid [periplasm]

15. 2-hydroxy-atorvastatin-lactone-glucuronide diffusion extracellular to periplasm
   2-hydroxy-atorvastatin-lactone-glucuronide [extracellular space] <-> 2-hydroxy-atorvastatin-lactone-glucuronide [periplasm]

16. Glucuronate transport in via proton symport 2-hydroxy-atorvastatin-lactone-glucuronide, periplasmatic
   2-hydroxy-atorvastatin-lactone-glucuronide [periplasm] + H+ [periplasm] -> 2-hydroxy-atorvastatin-lactone-glucuronide [cytosol] + H+ [cytosol]

17. beta-glucuronidase reaction product export 2-hydroxy-atorvastatin-lactone / ortho-hydroxy-atorvastatin lactone, periplasmatic
   2-hydroxy-atorvastatin-lactone / ortho-hydroxy-atorvastatin lactone [cytosol] -> 2-hydroxy-atorvastatin-lactone / ortho-hydroxy-atorvastatin lactone [periplasm]

18. 2-hydroxy-atorvastatin-lactone / ortho-hydroxy-atorvastatin lactone diffusion extracellular to periplasm
   2-hydroxy-atorvastatin-lactone / ortho-hydroxy-atorvastatin lactone [extracellular space] <-> 2-hydroxy-atorvastatin-lactone / ortho-hydroxy-atorvastatin lactone [periplasm]

19. 2-hydroxy S-ibuprofen-glucuronide diffusion extracellular to periplasm
   2-hydroxy S-ibuprofen-glucuronide [extracellular space] <-> 2-hydroxy S-ibuprofen-glucuronide [periplasm]

20. Glucuronate transport in via proton symport (in),2-hydroxy S-ibuprofen-glucuronide, periplasmatic
   2-hydroxy S-ibuprofen-glucuronide [periplasm] + H+ [periplasm] -> 2-hydroxy S-ibuprofen-glucuronide [cytosol] + H+ [cytosol]

21. beta-glucuronidase reaction product export,2-hydroxy-S-ibuprofen, periplasmatic
   2-hydroxy-S-ibuprofen [cytosol] -> 2-hydroxy-S-ibuprofen [periplasm]

22. 2-hydroxy-S-ibuprofen diffusion extracellular to periplasm
   2-hydroxy-S-ibuprofen [extracellular space] <-> 2-hydroxy-S-ibuprofen [periplasm]

23. 2-Hydroxy Carbamazepine Glucuronide diffusion extracellular to periplasm
   2-Hydroxy Carbamazepine Glucuronide [extracellular space] <-> 2-Hydroxy Carbamazepine Glucuronide [periplasm]

24. Glucuronate transport in via proton symport 2-Hydroxy Carbamazepine Glucuronide, periplasmatic
   2-Hydroxy Carbamazepine Glucuronide [periplasm] + H+ [periplasm] -> 2-Hydroxy Carbamazepine Glucuronide [cytosol] + H+ [cytosol]

25. beta-glucuronidase reaction product export 2-Hydroxycarbamazepine, periplasmatic
   2-Hydroxycarbamazepine [cytosol] -> 2-Hydroxycarbamazepine [periplasm]

26. 2-Hydroxycarbamazepine diffusion extracellular to periplasm
   2-Hydroxycarbamazepine [extracellular space] <-> 2-Hydroxycarbamazepine [periplasm]

27. 2-Hydroxymetronidazole Glucuronide diffusion extracellular to periplasm
   2-Hydroxymetronidazole Glucuronide [extracellular space] <-> 2-Hydroxymetronidazole Glucuronide [periplasm]

28. Glucuronate transport in via proton symport 2-Hydroxymetronidazole Glucuronide, periplasmatic
   2-Hydroxymetronidazole Glucuronide [periplasm] + H+ [periplasm] -> 2-Hydroxymetronidazole Glucuronide [cytosol] + H+ [cytosol]

29. beta-glucuronidase reaction product export 2-Hydroxymetronidazole, periplasmatic
   2-Hydroxymetronidazole [cytosol] -> 2-Hydroxymetronidazole [periplasm]

30. 2-Hydroxymetronidazole diffusion extracellular to periplasm
   2-Hydroxymetronidazole [extracellular space] <-> 2-Hydroxymetronidazole [periplasm]

31. (3,4-dihydroxyphenyl)acetate diffusion extracellular to periplasm
   (3,4-dihydroxyphenyl)acetate [extracellular space] <-> (3,4-dihydroxyphenyl)acetate [periplasm]

32. (3,4-dihydroxyphenyl)acetate transport in via proton symport reversible, periplasmatic
   (3,4-dihydroxyphenyl)acetate [periplasm] + H+ [periplasm] <-> (3,4-dihydroxyphenyl)acetate [cytosol] + H+ [cytosol]

33. L-dopa diffusion extracellular to periplasm
   L-dopa [extracellular space] <-> L-dopa [periplasm]

34. L-Dopa/Dopamine antiport, periplasmatic
   L-dopa [periplasm] + Dopamine [cytosol] <-> L-dopa [cytosol] + Dopamine [periplasm]

35. Dopamine diffusion extracellular to periplasm
   Dopamine [extracellular space] <-> Dopamine [periplasm]

36. 3-hydroxy S-ibuprofen-glucuronide diffusion extracellular to periplasm
   3-hydroxy S-ibuprofen-glucuronide [extracellular space] <-> 3-hydroxy S-ibuprofen-glucuronide [periplasm]

37. Glucuronate transport in via proton symport (in),3-hydroxy S-ibuprofen-glucuronide, periplasmatic
   3-hydroxy S-ibuprofen-glucuronide [periplasm] + H+ [periplasm] -> 3-hydroxy S-ibuprofen-glucuronide [cytosol] + H+ [cytosol]

38. beta-glucuronidase reaction product export,3-hydroxy S-ibuprofen, periplasmatic
   3-hydroxy S-ibuprofen [cytosol] -> 3-hydroxy S-ibuprofen [periplasm]

39. 3-hydroxy S-ibuprofen diffusion extracellular to periplasm
   3-hydroxy S-ibuprofen [extracellular space] <-> 3-hydroxy S-ibuprofen [periplasm]

40. beta-glucuronidase reaction product export 3-methoxy-acetaminophen, periplasmatic
   3-methoxy-acetaminophen [cytosol] -> 3-methoxy-acetaminophen [periplasm]

41. 3-methoxy-acetaminophen diffusion extracellular to periplasm
   3-methoxy-acetaminophen [extracellular space] <-> 3-methoxy-acetaminophen [periplasm]

42. 3-Hydroxy Carbamazepine Glucuronide diffusion extracellular to periplasm
   3-Hydroxy Carbamazepine Glucuronide [extracellular space] <-> 3-Hydroxy Carbamazepine Glucuronide [periplasm]

43. Glucuronate transport in via proton symport 3-Hydroxy Carbamazepine Glucuronide, periplasmatic
   3-Hydroxy Carbamazepine Glucuronide [periplasm] + H+ [periplasm] -> 3-Hydroxy Carbamazepine Glucuronide [cytosol] + H+ [cytosol]

44. beta-glucuronidase reaction product export 3-Hydroxycarbamazepine, periplasmatic
   3-Hydroxycarbamazepine [cytosol] -> 3-Hydroxycarbamazepine [periplasm]

45. 3-Hydroxycarbamazepine diffusion extracellular to periplasm
   3-Hydroxycarbamazepine [extracellular space] <-> 3-Hydroxycarbamazepine [periplasm]

46. 3-Hydroxydesloratadine Glucuronide diffusion extracellular to periplasm
   3-Hydroxydesloratadine Glucuronide [extracellular space] <-> 3-Hydroxydesloratadine Glucuronide [periplasm]

47. Glucuronate transport in via proton symport 3-Hydroxydesloratadine Glucuronide, periplasmatic
   3-Hydroxydesloratadine Glucuronide [periplasm] + H+ [periplasm] -> 3-Hydroxydesloratadine Glucuronide [cytosol] + H+ [cytosol]

48. beta-glucuronidase reaction product export 3-Hydroxydesloratadine, periplasmatic
   3-Hydroxydesloratadine [cytosol] -> 3-Hydroxydesloratadine [periplasm]

49. 3-Hydroxydesloratadine diffusion extracellular to periplasm
   3-Hydroxydesloratadine [extracellular space] <-> 3-Hydroxydesloratadine [periplasm]

50. 3-Hydroxy N-Desethylamiodarone Glucuronide (3-Hydroxy_MDEA_Glc) (M15) diffusion extracellular to periplasm
   3-Hydroxy N-Desethylamiodarone Glucuronide (3-Hydroxy_MDEA_Glc) (M15) [extracellular space] <-> 3-Hydroxy N-Desethylamiodarone Glucuronide (3-Hydroxy_MDEA_Glc) (M15) [periplasm]

51. Glucuronate transport in via proton symport 3-Hydroxy N-Desethylamiodarone Glucuronide (3-Hydroxy_MDEA_Glc) (M15), periplasmatic
   3-Hydroxy N-Desethylamiodarone Glucuronide (3-Hydroxy_MDEA_Glc) (M15) [periplasm] + H+ [periplasm] -> 3-Hydroxy N-Desethylamiodarone Glucuronide (3-Hydroxy_MDEA_Glc) (M15) [cytosol] + H+ [cytosol]

52. beta-glucuronidase reaction product export 3-Hydroxy N-Desethylamiodarone (3-Hydroxy_MDEA) (M8), periplasmatic
   3-Hydroxy N-Desethylamiodarone (3-Hydroxy_MDEA) (M8) [cytosol] -> 3-Hydroxy N-Desethylamiodarone (3-Hydroxy_MDEA) (M8) [periplasm]

53. 3-Hydroxy N-Desethylamiodarone (3-Hydroxy_MDEA) (M8) diffusion extracellular to periplasm
   3-Hydroxy N-Desethylamiodarone (3-Hydroxy_MDEA) (M8) [extracellular space] <-> 3-Hydroxy N-Desethylamiodarone (3-Hydroxy_MDEA) (M8) [periplasm]

54. 3-Hydroxymorphinan O-Glucuronide diffusion extracellular to periplasm
   3-Hydroxymorphinan O-Glucuronide [extracellular space] <-> 3-Hydroxymorphinan O-Glucuronide [periplasm]

55. Glucuronate transport in via proton symport 3-Hydroxymorphinan O-Glucuronide, periplasmatic
   3-Hydroxymorphinan O-Glucuronide [periplasm] + H+ [periplasm] -> 3-Hydroxymorphinan O-Glucuronide [cytosol] + H+ [cytosol]

56. beta-glucuronidase reaction product export 3-Hydroxymorphinan, periplasmatic
   3-Hydroxymorphinan [cytosol] -> 3-Hydroxymorphinan [periplasm]

57. 3-Hydroxymorphinan diffusion extracellular to periplasm
   3-Hydroxymorphinan [extracellular space] <-> 3-Hydroxymorphinan [periplasm]

58. 4-Aminobutanoate diffusion extracellular to periplasm
   4-Aminobutanoate [extracellular space] <-> 4-Aminobutanoate [periplasm]

59. 4-aminobutyrate reversible transport in via proton symport, irreversible, periplasmatic
   4-Aminobutanoate [periplasm] + H+ [periplasm] -> 4-Aminobutanoate [cytosol] + H+ [cytosol]

60. 4-aminobutyrate/glutamate antiport, periplasmatic
   4-Aminobutanoate [cytosol] + L-glutamate [periplasm] <-> 4-Aminobutanoate [periplasm] + L-glutamate [cytosol]

61. 4-Dehydroxytempol 1-O-Glucuronide diffusion extracellular to periplasm
   4-Dehydroxytempol 1-O-Glucuronide [extracellular space] <-> 4-Dehydroxytempol 1-O-Glucuronide [periplasm]

62. Glucuronate transport in via proton symport 4-Dehydroxytempol 1-O-Glucuronide, periplasmatic
   4-Dehydroxytempol 1-O-Glucuronide [periplasm] + H+ [periplasm] -> 4-Dehydroxytempol 1-O-Glucuronide [cytosol] + H+ [cytosol]

63. beta-glucuronidase reaction product export 4-Dehydroxytempol, periplasmatic
   4-Dehydroxytempol [cytosol] -> 4-Dehydroxytempol [periplasm]

64. 4-Dehydroxytempol diffusion extracellular to periplasm
   4-Dehydroxytempol [extracellular space] <-> 4-Dehydroxytempol [periplasm]

65. 4-OH-midazolam-glucuronide diffusion extracellular to periplasm
   4-OH-midazolam-glucuronide [extracellular space] <-> 4-OH-midazolam-glucuronide [periplasm]

66. Glucuronate transport in via proton symport 4-OH-midazolam-glucuronide, periplasmatic
   4-OH-midazolam-glucuronide [periplasm] + H+ [periplasm] -> 4-OH-midazolam-glucuronide [cytosol] + H+ [cytosol]

67. beta-glucuronidase reaction product export 4-OH-midazolam, periplasmatic
   4-OH-midazolam [cytosol] -> 4-OH-midazolam [periplasm]

68. 4-OH-midazolam diffusion extracellular to periplasm
   4-OH-midazolam [extracellular space] <-> 4-OH-midazolam [periplasm]

69. 4-Hydroxydiclofenac Glucuronide diffusion extracellular to periplasm
   4-Hydroxydiclofenac Glucuronide [extracellular space] <-> 4-Hydroxydiclofenac Glucuronide [periplasm]

70. Glucuronate transport in via proton symport 4-Hydroxydiclofenac Glucuronide, periplasmatic
   4-Hydroxydiclofenac Glucuronide [periplasm] + H+ [periplasm] -> 4-Hydroxydiclofenac Glucuronide [cytosol] + H+ [cytosol]

71. beta-glucuronidase reaction product export 4-Hydroxydiclofenac, periplasmatic
   4-Hydroxydiclofenac [cytosol] -> 4-Hydroxydiclofenac [periplasm]

72. 4-Hydroxydiclofenac diffusion extracellular to periplasm
   4-Hydroxydiclofenac [extracellular space] <-> 4-Hydroxydiclofenac [periplasm]

73. 4-Hydroxybenzyl Ketoprofen Glucuronide diffusion extracellular to periplasm
   4-Hydroxybenzyl Ketoprofen Glucuronide [extracellular space] <-> 4-Hydroxybenzyl Ketoprofen Glucuronide [periplasm]

74. Glucuronate transport in via proton symport 4-Hydroxybenzyl Ketoprofen Glucuronide, periplasmatic
   4-Hydroxybenzyl Ketoprofen Glucuronide [periplasm] + H+ [periplasm] -> 4-Hydroxybenzyl Ketoprofen Glucuronide [cytosol] + H+ [cytosol]

75. beta-glucuronidase reaction product export 4-Hydroxybenzyl Ketoprofen, periplasmatic
   4-Hydroxybenzyl Ketoprofen [cytosol] -> 4-Hydroxybenzyl Ketoprofen [periplasm]

76. 4-Hydroxybenzyl Ketoprofen diffusion extracellular to periplasm
   4-Hydroxybenzyl Ketoprofen [extracellular space] <-> 4-Hydroxybenzyl Ketoprofen [periplasm]

77. 4-Hydroxy Levamisole Glucuronide diffusion extracellular to periplasm
   4-Hydroxy Levamisole Glucuronide [extracellular space] <-> 4-Hydroxy Levamisole Glucuronide [periplasm]

78. Glucuronate transport in via proton symport 4-Hydroxy Levamisole Glucuronide, periplasmatic
   4-Hydroxy Levamisole Glucuronide [periplasm] + H+ [periplasm] -> 4-Hydroxy Levamisole Glucuronide [cytosol] + H+ [cytosol]

79. beta-glucuronidase reaction product export 4-Hydroxy Levamisole (M1), periplasmatic
   4-Hydroxy Levamisole (M1) [cytosol] -> 4-Hydroxy Levamisole (M1) [periplasm]

80. 4-Hydroxy Levamisole (M1) diffusion extracellular to periplasm
   4-Hydroxy Levamisole (M1) [extracellular space] <-> 4-Hydroxy Levamisole (M1) [periplasm]

81. 4-Hydroxymethamphetamine Glucuronide diffusion extracellular to periplasm
   4-Hydroxymethamphetamine Glucuronide [extracellular space] <-> 4-Hydroxymethamphetamine Glucuronide [periplasm]

82. Glucuronate transport in via proton symport 4-Hydroxymethamphetamine Glucuronide, periplasmatic
   4-Hydroxymethamphetamine Glucuronide [periplasm] + H+ [periplasm] -> 4-Hydroxymethamphetamine Glucuronide [cytosol] + H+ [cytosol]

83. beta-glucuronidase reaction product export 4-Hydroxymethamphetamine, periplasmatic
   4-Hydroxymethamphetamine [cytosol] -> 4-Hydroxymethamphetamine [periplasm]

84. 4-Hydroxymethamphetamine diffusion extracellular to periplasm
   4-Hydroxymethamphetamine [extracellular space] <-> 4-Hydroxymethamphetamine [periplasm]

85. 4-Hydroxypropranolol Glucuronide diffusion extracellular to periplasm
   4-Hydroxypropranolol Glucuronide [extracellular space] <-> 4-Hydroxypropranolol Glucuronide [periplasm]

86. Glucuronate transport in via proton symport 4-Hydroxypropranolol Glucuronide, periplasmatic
   4-Hydroxypropranolol Glucuronide [periplasm] + H+ [periplasm] -> 4-Hydroxypropranolol Glucuronide [cytosol] + H+ [cytosol]

87. beta-glucuronidase reaction product export 4-Hydroxypropanolol, periplasmatic
   4-Hydroxypropanolol [cytosol] -> 4-Hydroxypropanolol [periplasm]

88. 4-Hydroxypropanolol diffusion extracellular to periplasm
   4-Hydroxypropanolol [extracellular space] <-> 4-Hydroxypropanolol [periplasm]

89. 4-Hydroxy Triazolam Glucuronide diffusion extracellular to periplasm
   4-Hydroxy Triazolam Glucuronide [extracellular space] <-> 4-Hydroxy Triazolam Glucuronide [periplasm]

90. Glucuronate transport in via proton symport 4-Hydroxy Triazolam Glucuronide, periplasmatic
   4-Hydroxy Triazolam Glucuronide [periplasm] + H+ [periplasm] -> 4-Hydroxy Triazolam Glucuronide [cytosol] + H+ [cytosol]

91. beta-glucuronidase reaction product export 4-Hydroxytriazolam, periplasmatic
   4-Hydroxytriazolam [cytosol] -> 4-Hydroxytriazolam [periplasm]

92. 4-Hydroxytriazolam diffusion extracellular to periplasm
   4-Hydroxytriazolam [extracellular space] <-> 4-Hydroxytriazolam [periplasm]

93. 4-Hydroxyvoriconazole Glucuronide diffusion extracellular to periplasm
   4-Hydroxyvoriconazole Glucuronide [extracellular space] <-> 4-Hydroxyvoriconazole Glucuronide [periplasm]

94. Glucuronate transport in via proton symport 4-Hydroxyvoriconazole Glucuronide, periplasmatic
   4-Hydroxyvoriconazole Glucuronide [periplasm] + H+ [periplasm] -> 4-Hydroxyvoriconazole Glucuronide [cytosol] + H+ [cytosol]

95. beta-glucuronidase reaction product export 4-Hydroxyvoriconazole, periplasmatic
   4-Hydroxyvoriconazole [cytosol] -> 4-Hydroxyvoriconazole [periplasm]

96. 4-Hydroxyvoriconazole diffusion extracellular to periplasm
   4-Hydroxyvoriconazole [extracellular space] <-> 4-Hydroxyvoriconazole [periplasm]

97. 5-Fluorouracil diffusion extracellular to periplasm
   5-Fluorouracil [extracellular space] <-> 5-Fluorouracil [periplasm]

98. 5-Fluorouracil transport via Faciliated Diffusion, periplasmatic
   5-Fluorouracil [periplasm] <-> 5-Fluorouracil [cytosol]

99. 5-hydroxy-fluvastatin-glucuronide diffusion extracellular to periplasm
   5-hydroxy-fluvastatin-glucuronide [extracellular space] <-> 5-hydroxy-fluvastatin-glucuronide [periplasm]

100. Glucuronate transport in via proton symport 5-hydroxy-fluvastatin-glucuronide, periplasmatic
   5-hydroxy-fluvastatin-glucuronide [periplasm] + H+ [periplasm] -> 5-hydroxy-fluvastatin-glucuronide [cytosol] + H+ [cytosol]

101. beta-glucuronidase reaction product export 5-hydroxy-fluvastatin, periplasmatic
   5-hydroxy-fluvastatin [cytosol] -> 5-hydroxy-fluvastatin [periplasm]

102. 5-hydroxy-fluvastatin diffusion extracellular to periplasm
   5-hydroxy-fluvastatin [extracellular space] <-> 5-hydroxy-fluvastatin [periplasm]

103. 5-Hydroxy-Sulfapyridine-O-Glucuronide diffusion extracellular to periplasm
   5-Hydroxy-Sulfapyridine-O-Glucuronide [extracellular space] <-> 5-Hydroxy-Sulfapyridine-O-Glucuronide [periplasm]

104. Glucuronate transport in via proton symport 5-Hydroxy-Sulfapyridine-O-Glucuronide, periplasmatic
   5-Hydroxy-Sulfapyridine-O-Glucuronide [periplasm] + H+ [periplasm] -> 5-Hydroxy-Sulfapyridine-O-Glucuronide [cytosol] + H+ [cytosol]

105. beta-glucuronidase reaction product export 5-Hydroxy-Sulfapyridine, periplasmatic
   5-Hydroxy-Sulfapyridine [cytosol] -> 5-Hydroxy-Sulfapyridine [periplasm]

106. 5-Hydroxy-Sulfapyridine diffusion extracellular to periplasm
   5-Hydroxy-Sulfapyridine [extracellular space] <-> 5-Hydroxy-Sulfapyridine [periplasm]

107. 6-beta-OH-gliclazide-glucuronide diffusion extracellular to periplasm
   6-beta-OH-gliclazide-glucuronide [extracellular space] <-> 6-beta-OH-gliclazide-glucuronide [periplasm]

108. Glucuronate transport in via proton symport 6-beta-OH-gliclazide-glucuronide, periplasmatic
   6-beta-OH-gliclazide-glucuronide [periplasm] + H+ [periplasm] -> 6-beta-OH-gliclazide-glucuronide [cytosol] + H+ [cytosol]

109. beta-glucuronidase reaction product export 6-beta-OH-gliclazide, periplasmatic
   6-beta-OH-gliclazide [cytosol] -> 6-beta-OH-gliclazide [periplasm]

110. 6-beta-OH-gliclazide diffusion extracellular to periplasm
   6-beta-OH-gliclazide [extracellular space] <-> 6-beta-OH-gliclazide [periplasm]

111. 6-hydroxy-fluvastatin-glucuronide diffusion extracellular to periplasm
   6-hydroxy-fluvastatin-glucuronide [extracellular space] <-> 6-hydroxy-fluvastatin-glucuronide [periplasm]

112. Glucuronate transport in via proton symport 6-hydroxy-fluvastatin-glucuronide, periplasmatic
   6-hydroxy-fluvastatin-glucuronide [periplasm] + H+ [periplasm] -> 6-hydroxy-fluvastatin-glucuronide [cytosol] + H+ [cytosol]

113. beta-glucuronidase reaction product export 6-hydroxy-fluvastatin, periplasmatic
   6-hydroxy-fluvastatin [cytosol] -> 6-hydroxy-fluvastatin [periplasm]

114. 6-hydroxy-fluvastatin diffusion extracellular to periplasm
   6-hydroxy-fluvastatin [extracellular space] <-> 6-hydroxy-fluvastatin [periplasm]

115. 7-Aminoclonazepam diffusion extracellular to periplasm
   7-Aminoclonazepam [extracellular space] <-> 7-Aminoclonazepam [periplasm]

116. 7-beta-OH-gliclazide-glucuronide diffusion extracellular to periplasm
   7-beta-OH-gliclazide-glucuronide [extracellular space] <-> 7-beta-OH-gliclazide-glucuronide [periplasm]

117. Glucuronate transport in via proton symport (in),7-beta-OH-gliclazide-glucuronide, periplasmatic
   7-beta-OH-gliclazide-glucuronide [periplasm] + H+ [periplasm] -> 7-beta-OH-gliclazide-glucuronide [cytosol] + H+ [cytosol]

118. beta-glucuronidase reaction product export,7-beta-OH-gliclazide, periplasmatic
   7-beta-OH-gliclazide [cytosol] -> 7-beta-OH-gliclazide [periplasm]

119. 7-beta-OH-gliclazide diffusion extracellular to periplasm
   7-beta-OH-gliclazide [extracellular space] <-> 7-beta-OH-gliclazide [periplasm]

120. 7-hydroxy-Efavirenz Glucuronide diffusion extracellular to periplasm
   7-hydroxy-Efavirenz Glucuronide [extracellular space] <-> 7-hydroxy-Efavirenz Glucuronide [periplasm]

121. Glucuronate transport in via proton symport 7-hydroxy-Efavirenz Glucuronide, periplasmatic
   7-hydroxy-Efavirenz Glucuronide [periplasm] + H+ [periplasm] -> 7-hydroxy-Efavirenz Glucuronide [cytosol] + H+ [cytosol]

122. beta-glucuronidase reaction product export 7-hydroxy-Efavirenz, periplasmatic
   7-hydroxy-Efavirenz [cytosol] -> 7-hydroxy-Efavirenz [periplasm]

123. 7-hydroxy-Efavirenz diffusion extracellular to periplasm
   7-hydroxy-Efavirenz [extracellular space] <-> 7-hydroxy-Efavirenz [periplasm]

124. 8,14-Dihydroxyefavirenz Glucuronide diffusion extracellular to periplasm
   8,14-Dihydroxyefavirenz Glucuronide [extracellular space] <-> 8,14-Dihydroxyefavirenz Glucuronide [periplasm]

125. Glucuronate transport in via proton symport 8 14-Dihydroxyefavirenz Glucuronide, periplasmatic
   8,14-Dihydroxyefavirenz Glucuronide [periplasm] + H+ [periplasm] -> 8,14-Dihydroxyefavirenz Glucuronide [cytosol] + H+ [cytosol]

126. beta-glucuronidase reaction product export 8 14-Dihydroxyefavirenz, periplasmatic
   8,14-Dihydroxyefavirenz [cytosol] -> 8,14-Dihydroxyefavirenz [periplasm]

127. 8,14-Dihydroxyefavirenz diffusion extracellular to periplasm
   8,14-Dihydroxyefavirenz [extracellular space] <-> 8,14-Dihydroxyefavirenz [periplasm]

128. 8-hydroxy-Efavirenz Glucuronide diffusion extracellular to periplasm
   8-hydroxy-Efavirenz Glucuronide [extracellular space] <-> 8-hydroxy-Efavirenz Glucuronide [periplasm]

129. Glucuronate transport in via proton symport 8-hydroxy-Efavirenz Glucuronide, periplasmatic
   8-hydroxy-Efavirenz Glucuronide [periplasm] + H+ [periplasm] -> 8-hydroxy-Efavirenz Glucuronide [cytosol] + H+ [cytosol]

130. beta-glucuronidase reaction product export 8-hydroxy-Efavirenz, periplasmatic
   8-hydroxy-Efavirenz [cytosol] -> 8-hydroxy-Efavirenz [periplasm]

131. 8-hydroxy-Efavirenz diffusion extracellular to periplasm
   8-hydroxy-Efavirenz [extracellular space] <-> 8-hydroxy-Efavirenz [periplasm]

132. acetaldehyde diffusion extracellular to periplasm
   Acetaldehyde [extracellular space] <-> Acetaldehyde [periplasm]

133. Acetaldehyde Reversible Transport, periplasmatic
   Acetaldehyde [periplasm] <-> Acetaldehyde [cytosol]

134. N-acetyl-D-glucosamine diffusion extracellular to periplasm
   N-acetyl-D-glucosamine [extracellular space] <-> N-acetyl-D-glucosamine [periplasm]

135. N-Acetyl-D-glucosamine transport via PEP:Pyr PTS, periplasmatic
   N-acetyl-D-glucosamine [periplasm] + Phosphoenolpyruvate [cytosol] -> N-acetyl-D-glucosamine 6-phosphate(2-) [cytosol] + Pyruvate [cytosol]

136. Acetaminophen glucuronide diffusion extracellular to periplasm
   Acetaminophen glucuronide [extracellular space] <-> Acetaminophen glucuronide [periplasm]

137. Glucuronate transport in via proton symport Acetaminophen glucuronide, periplasmatic
   Acetaminophen glucuronide [periplasm] + H+ [periplasm] -> Acetaminophen glucuronide [cytosol] + H+ [cytosol]

138. Acetaminophen Glucuronide diffusion extracellular to periplasm
   Acetaminophen Glucuronide [extracellular space] <-> Acetaminophen Glucuronide [periplasm]

139. Glucuronate transport in via proton symport Acetaminophen Glucuronide, periplasmatic
   Acetaminophen Glucuronide [periplasm] + H+ [periplasm] -> Acetaminophen Glucuronide [cytosol] + H+ [cytosol]

140. beta-glucuronidase reaction product export Acetaminophen, periplasmatic
   acetaminophen/ paracetamol [cytosol] -> acetaminophen/ paracetamol [periplasm]

141. acetaminophen/ paracetamol diffusion extracellular to periplasm
   acetaminophen/ paracetamol [extracellular space] <-> acetaminophen/ paracetamol [periplasm]

142. N-acetylneuraminate diffusion extracellular to periplasm
   N-acetylneuraminate [extracellular space] <-> N-acetylneuraminate [periplasm]

143. N-acetylneuraminic acid uptake via ABC transporter, periplasmatic
   N-acetylneuraminate [periplasm] + ATP [cytosol] + H2O [cytosol] -> N-acetylneuraminate [cytosol] + ADP [cytosol] + H+ [cytosol] + phosphate [cytosol]

144. Acetyl 4-Aminobenzoylglycine Glucuronide diffusion extracellular to periplasm
   Acetyl 4-Aminobenzoylglycine Glucuronide [extracellular space] <-> Acetyl 4-Aminobenzoylglycine Glucuronide [periplasm]

145. Glucuronate transport in via proton symport Acetyl 4-Aminobenzoylglycine Glucuronide, periplasmatic
   Acetyl 4-Aminobenzoylglycine Glucuronide [periplasm] + H+ [periplasm] -> Acetyl 4-Aminobenzoylglycine Glucuronide [cytosol] + H+ [cytosol]

146. beta-glucuronidase reaction product export Acetyl 4-Aminobenzoylglycine, periplasmatic
   Acetyl 4-Aminobenzoylglycine [cytosol] -> Acetyl 4-Aminobenzoylglycine [periplasm]

147. Acetyl 4-Aminobenzoylglycine diffusion extracellular to periplasm
   Acetyl 4-Aminobenzoylglycine [extracellular space] <-> Acetyl 4-Aminobenzoylglycine [periplasm]

148. acetate diffusion extracellular to periplasm
   Acetate [extracellular space] <-> Acetate [periplasm]

149. acetate transporter, periplasmatic
   Acetate [periplasm] <-> Acetate [cytosol]

150. Adenine diffusion extracellular to periplasm
   Adenine [extracellular space] <-> Adenine [periplasm]

151. Adenosine diffusion extracellular to periplasm
   Adenosine [extracellular space] <-> Adenosine [periplasm]

152. Adenosine Transport Cnt3, periplasmatic
   Adenosine [periplasm] + H+ [periplasm] <-> Adenosine [cytosol] + H+ [cytosol]

153. Adenosylcobalamin diffusion extracellular to periplasm
   Adenosylcobalamin [extracellular space] <-> Adenosylcobalamin [periplasm]

154. Adenosylcobalamin transport via ABC system, periplasmatic
   Adenosylcobalamin [periplasm] + ATP [cytosol] + H2O [cytosol] -> Adenosylcobalamin [cytosol] + ADP [cytosol] + H+ [cytosol] + phosphate [cytosol]

155. Release of B12 by SIMPle Diffusion, periplasmatic
   Adenosylcobalamin [cytosol] -> Adenosylcobalamin [periplasm]

156. 2-Oxoglutarate diffusion extracellular to periplasm
   2-Oxoglutarate [extracellular space] <-> 2-Oxoglutarate [periplasm]

157. 2-oxoglutarate reversible transport via symport, periplasmatic
   2-Oxoglutarate [periplasm] + H+ [periplasm] <-> 2-Oxoglutarate [cytosol] + H+ [cytosol]

158. L-alanyl-L-aspartate diffusion extracellular to periplasm
   L-alanyl-L-aspartate [extracellular space] <-> L-alanyl-L-aspartate [periplasm]

159. L-alanyl-L-aspartate transport via ABC system, periplasmatic
   L-alanyl-L-aspartate [periplasm] + ATP [cytosol] + H2O [cytosol] -> ADP [cytosol] + L-alanyl-L-aspartate [cytosol] + H+ [cytosol] + phosphate [cytosol]

160. L-alanyl-L-glutamine diffusion extracellular to periplasm
   L-alanyl-L-glutamine [extracellular space] <-> L-alanyl-L-glutamine [periplasm]

161. L-alanyl-L-glutamine transport via ABC system, periplasmatic
   L-alanyl-L-glutamine [periplasm] + ATP [cytosol] + H2O [cytosol] -> ADP [cytosol] + L-alanyl-L-glutamine [cytosol] + H+ [cytosol] + phosphate [cytosol]

162. L-alanyl-L-glutamate diffusion extracellular to periplasm
   L-alanyl-L-glutamate [extracellular space] <-> L-alanyl-L-glutamate [periplasm]

163. L-alanyl-L-glutamate transport via ABC system, periplasmatic
   L-alanyl-L-glutamate [periplasm] + ATP [cytosol] + H2O [cytosol] -> ADP [cytosol] + L-alanyl-L-glutamate [cytosol] + H+ [cytosol] + phosphate [cytosol]

164. L-alanylglycine diffusion extracellular to periplasm
   L-alanylglycine [extracellular space] <-> L-alanylglycine [periplasm]

165. L-alanylglycine transport via ABC system, periplasmatic
   L-alanylglycine [periplasm] + ATP [cytosol] + H2O [cytosol] -> ADP [cytosol] + L-alanylglycine [cytosol] + H+ [cytosol] + phosphate [cytosol]

166. L-alanyl-L-histidine diffusion extracellular to periplasm
   L-alanyl-L-histidine [extracellular space] <-> L-alanyl-L-histidine [periplasm]

167. L-alanyl-L-histidine transport via ABC system, periplasmatic
   L-alanyl-L-histidine [periplasm] + ATP [cytosol] + H2O [cytosol] -> ADP [cytosol] + L-alanyl-L-histidine [cytosol] + H+ [cytosol] + phosphate [cytosol]

168. L-alanyl-L-leucine diffusion extracellular to periplasm
   L-alanyl-L-leucine [extracellular space] <-> L-alanyl-L-leucine [periplasm]

169. L-alanyl-L-leucine transport via ABC system, periplasmatic
   L-alanyl-L-leucine [periplasm] + ATP [cytosol] + H2O [cytosol] -> ADP [cytosol] + L-alanyl-L-leucine [cytosol] + H+ [cytosol] + phosphate [cytosol]

170. L-alanyl-L-threonine diffusion extracellular to periplasm
   L-alanyl-L-threonine [extracellular space] <-> L-alanyl-L-threonine [periplasm]

171. L-alanyl-L-threonine transport via ABC system, periplasmatic
   L-alanyl-L-threonine [periplasm] + ATP [cytosol] + H2O [cytosol] -> ADP [cytosol] + L-alanyl-L-threonine [cytosol] + H+ [cytosol] + phosphate [cytosol]

172. D-alanine diffusion extracellular to periplasm
   D-alanine [extracellular space] <-> D-alanine [periplasm]

173. D-Alanine Transport via Proton Symport, periplasmatic
   D-alanine [periplasm] + H+ [periplasm] <-> D-alanine [cytosol] + H+ [cytosol]

174. L-alanine diffusion extracellular to periplasm
   L-alanine [extracellular space] <-> L-alanine [periplasm]

175. Transport of Alanine via Pat4, periplasmatic
   L-alanine [periplasm] <-> L-alanine [cytosol]

176. 4-Hydroxyalprazolam Glucuronide diffusion extracellular to periplasm
   4-Hydroxyalprazolam Glucuronide [extracellular space] <-> 4-Hydroxyalprazolam Glucuronide [periplasm]

177. Glucuronate transport in via proton symport 4-Hydroxyalprazolam Glucuronide, periplasmatic
   4-Hydroxyalprazolam Glucuronide [periplasm] + H+ [periplasm] -> 4-Hydroxyalprazolam Glucuronide [cytosol] + H+ [cytosol]

178. beta-glucuronidase reaction product export 4-Hydroxyalprazolam, periplasmatic
   4-Hydroxyalprazolam [cytosol] -> 4-Hydroxyalprazolam [periplasm]

179. 4-Hydroxyalprazolam diffusion extracellular to periplasm
   4-Hydroxyalprazolam [extracellular space] <-> 4-Hydroxyalprazolam [periplasm]

180. Alpha-Hydroxyalprazolam Glucuronide diffusion extracellular to periplasm
   Alpha-Hydroxyalprazolam Glucuronide [extracellular space] <-> Alpha-Hydroxyalprazolam Glucuronide [periplasm]

181. Glucuronate transport in via proton symport Alpha-Hydroxyalprazolam Glucuronide, periplasmatic
   Alpha-Hydroxyalprazolam Glucuronide [periplasm] + H+ [periplasm] -> Alpha-Hydroxyalprazolam Glucuronide [cytosol] + H+ [cytosol]

182. beta-glucuronidase reaction product export Alpha-Hydroxyalprazolam, periplasmatic
   Alpha-Hydroxyalprazolam [cytosol] -> Alpha-Hydroxyalprazolam [periplasm]

183. Alpha-Hydroxyalprazolam diffusion extracellular to periplasm
   Alpha-Hydroxyalprazolam [extracellular space] <-> Alpha-Hydroxyalprazolam [periplasm]

184. Desmethylalfentanil Glucuronide (AM14 Glucuronide) diffusion extracellular to periplasm
   Desmethylalfentanil Glucuronide (AM14 Glucuronide) [extracellular space] <-> Desmethylalfentanil Glucuronide (AM14 Glucuronide) [periplasm]

185. Glucuronate transport in via proton symport Desmethylalfentanil Glucuronide (AM14 Glucuronide), periplasmatic
   Desmethylalfentanil Glucuronide (AM14 Glucuronide) [periplasm] + H+ [periplasm] -> Desmethylalfentanil Glucuronide (AM14 Glucuronide) [cytosol] + H+ [cytosol]

186. beta-glucuronidase reaction product export Desmethylalfentanil (AM14), periplasmatic
   Desmethylalfentanil (AM14) [cytosol] -> Desmethylalfentanil (AM14) [periplasm]

187. Desmethylalfentanil (AM14) diffusion extracellular to periplasm
   Desmethylalfentanil (AM14) [extracellular space] <-> Desmethylalfentanil (AM14) [periplasm]

188. beta-glucuronidase reaction product export AM1c (cyclosporine), periplasmatic
   AM1c (cyclosporine) [cytosol] -> AM1c (cyclosporine) [periplasm]

189. AM1c (cyclosporine) diffusion extracellular to periplasm
   AM1c (cyclosporine) [extracellular space] <-> AM1c (cyclosporine) [periplasm]

190. AM1c-glucuronide (cyclosporine) diffusion extracellular to periplasm
   AM1c-glucuronide (cyclosporine) [extracellular space] <-> AM1c-glucuronide (cyclosporine) [periplasm]

191. Glucuronate transport in via proton symport AM1c-glucuronide (cyclosporine), periplasmatic
   AM1c-glucuronide (cyclosporine) [periplasm] + H+ [periplasm] -> AM1c-glucuronide (cyclosporine) [cytosol] + H+ [cytosol]

192. N-(4-Hydroxyphenyl)Propanamide Glucuronide (AM5 Glucuronide) diffusion extracellular to periplasm
   N-(4-Hydroxyphenyl)Propanamide Glucuronide (AM5 Glucuronide) [extracellular space] <-> N-(4-Hydroxyphenyl)Propanamide Glucuronide (AM5 Glucuronide) [periplasm]

193. Glucuronate transport in via proton symport N-(4-Hydroxyphenyl)Propanamide Glucuronide (AM5 Glucuronide), periplasmatic
   N-(4-Hydroxyphenyl)Propanamide Glucuronide (AM5 Glucuronide) [periplasm] + H+ [periplasm] -> N-(4-Hydroxyphenyl)Propanamide Glucuronide (AM5 Glucuronide) [cytosol] + H+ [cytosol]

Subsystem: Transport, periplasmatic